ABC transporters - Haemophilus influenzae F3031 (nontypeable)
KEGG pathway hif02010
Organism: Haemophilus influenzae F3031 (nontypeable) (Prokaryotes > Bacteria > other Gammaproteobacteria > Haemophilus)
The steps and any description are KEGG's general ones. This genome's genes are matched to them by orthology.
Class: Environmental Information Processing > Membrane transport

The ATP-binding cassette (ABC) transporters form one of the largest known protein families, and are widespread in bacteria, archaea, and eukaryotes. They couple ATP hydrolysis to active transport of a wide variety of substrates such as ions, sugars, lipids, sterols, peptides, proteins, and drugs. The structure of a prokaryotic ABC transporter usually consists of three components; typically two integral membrane proteins each having six transmembrane segments, two peripheral proteins that bind and hydrolyze ATP, and a periplasmic (or lipoprotein) substrate-binding protein. Many of the genes for the three components form operons as in fact observed in many bacterial and archaeal genomes. On the other hand, in a typical eukaryotic ABC transporter, the membrane spanning protein and the ATP-binding protein are fused, forming a multi-domain protein with the membrane-spanning domain (MSD) and the nucleotide-binding domain (NBD).

Interactions and regulation (reference wiring, genes placed by orthology):
  Orthophosphate is linked to the complex of HIBPF_07410 [pstB] + HIBPF_07420 [pstA] + HIBPF_07430 [pstC] + HIBPF_07440 [pstS] (relation type not given).
  4-Amino-5-hydroxymethyl-2-methylpyrimidine/N-Formyl-4-amino-5-aminomethyl-2-methylpyrimidine is linked to the complex of HIBPF_03030 [thiZ] + HIBPF_03040 [thiX] + HIBPF_03050 [thiY] (relation type not given).
  L-Arginine is linked to the complex of HIBPF_10850 [artP] + HIBPF_10870 [artQ] + HIBPF_10880 [artM] + HIBPF_10860 [artI] (relation type not given).
  Spermidine/Putrescine is linked to the complex of HIBPF_07030 [potA] + HIBPF_07020 [potB] + HIBPF_07010 [potC] + HIBPF_07000 [potD]/HIBPF_18340 [potD] (relation type not given).
  Thiamine is linked to the complex of HIBPF_12370 [thiQ] + HIBPF_12380 [thiP] + HIBPF_12390 [thiB] (relation type not given).
  Fe3+ is linked to the complex of hitC + hitB + hitA (relation type not given).
  Molybdate is linked to the complex of HIBPF_05350 [modC]/HIBPF_08700 [modC] + HIBPF_05340 [modB]/HIBPF_08710 [modB] + HIBPF_05330 [modA]/HIBPF_08720 [modA] (relation type not given).
  L-Cystine is linked to the complex of HIBPF_11890 [tcyC] + HIBPF_11880 [tcyB] + HIBPF_11870 [tcyA] (relation type not given).
  Lipoprotein is linked to the complex of HIBPF_08930 [lolD] + HIBPF_08920 [lolC_E_F]/HIBPF_08990 [lolC_E_F] (relation type not given).
  Lipopolysaccharide is linked to the complex of HIBPF_11270 [lptB] + HIBPF_05030 [lptG] + HIBPF_05010 [lptF] (relation type not given).
  Heme is linked to the complex of HIBPF_11780 [ccmA] + HIBPF_11770 [ccmB] + HIBPF_11760 [ccmC] (relation type not given).
  D-Methionine is linked to the complex of HIBPF_15880 [metN] + HIBPF_15890 [metI] + HIBPF_15900 [metQ] (relation type not given).
  Oligopeptide is linked to the complex of HIBPF_11530 [oppF] + HIBPF_11520 [oppD] + HIBPF_11510 [oppC] + HIBPF_11500 [oppB] + HIBPF_11490 [oppA] (relation type not given).
  Dipeptide/Heme/5-Aminolevulinate is linked to the complex of HIBPF_10820 [dppF] + HIBPF_10810 [dppD] + HIBPF_10800 [dppC] + HIBPF_10790 [dppB] + hbpA (relation type not given).
  Phospholipid is linked to the complex of HIBPF_11800 [mlaF] + HIBPF_11810 [mlaE] + HIBPF_11830 [mlaC] + HIBPF_11820 [mlaD] + HIBPF_11840 [mlaB] (relation type not given).
  Zinc cation is linked to the complex of HIBPF_19270 [znuC] + HIBPF_19280 [znuB] + HIBPF_04460 [znuA] (relation type not given).
  Fe2+/Manganese is linked to the complex of hfeB + hfeD + hfeC + hfeA (relation type not given).
  Methyl beta-D-galactoside is linked to the complex of HIBPF_14850 [mglA] + HIBPF_14840 [mglC] + HIBPF_14860 [mglB] (relation type not given).
  AI-2/D-Ribose/D-Xylose is linked to the complex of HIBPF_18300 [rbsA] + HIBPF_18290 [rbsC] + HIBPF_18280 [rbsB] (relation type not given).
  Cobalt ion is linked to the complex of HIBPF_10210 [cbiQ] + HIBPF_10220 [cbiM] + HIBPF_10200 [cbiO] (relation type not given).
  Nickel is linked to the complex of HIBPF_10210 [cbiQ] + HIBPF_10220 [cbiM] + HIBPF_10200 [cbiO] + HIBPF_10240 [cbiK] (relation type not given).

Genes:
  HIBPF_03050: putative ABC-type nitrate/sulfonate/bicarbonate transport systems, periplasmic component [K15598]
  HIBPF_03040: putative ABC-type nitrate/sulfonate/bicarbonate transport system, permease component [K15599]
  HIBPF_03030: putative ABC-type nitrate/sulfonate/bicarbonate transport system, ATPase component [K15600]
  HIBPF_05330: molybdate transporter subunit [K02020]
  HIBPF_08720: Bacterial extracellular solute-binding protein [K02020]
  HIBPF_05340: molybdate transporter subunit [K02018]
  HIBPF_08710: Binding-protein-dependent transport system, inner membrane component [K02018]
  HIBPF_05350: molybdate transporter subunit [K02017; EC 7.3.2.5]
  HIBPF_08700: ABC transporter related protein [K02017; EC 7.3.2.5]
  hitA (HIBPF_01380): iron-utilization periplasmic protein hFbpA [K02012]
  hitB (HIBPF_01390): iron(III)-transport system permease protein hFbpB [K02011]
  hitC (HIBPF_01400): iron-utilization ATP-binding protein hFbpC [K02010; EC 7.2.2.7]
  HIBPF_12390: thiamine ABC transporter periplasmic-binding protein [K02064]
  HIBPF_12380: thiamine transport system permease protein [K02063]
  HIBPF_12370: thiamin transporter subunit [K02062; EC 7.6.2.15]
  HIBPF_07000: Bacterial extracellular solute-binding protein,family 1 [K11069]
  HIBPF_18340: spermidine/putrescine-binding periplasmic protein 2 precursor [K11069]
  HIBPF_07010: polyamine transporter subunit [K11070]
  HIBPF_07020: polyamine transporter subunit [K11071]
  HIBPF_07030: polyamine transporter subunit [K11072; EC 7.6.2.11]
  HIBPF_11830: conserved ABC-type transport system protein [K07323]
  HIBPF_11820: conserved ABC-type transport system protein,periplasmic component [K02067]
  HIBPF_11810: conserved ABC-type transport system protein,permease component [K02066]
  HIBPF_11840: predicted NTP binding protein, contains STAS domain [K07122]
  HIBPF_11800: conserved ABC-type transport system protein,ATPase component [K02065]
  HIBPF_18280: D-ribose transporter subunit [K10439]
  HIBPF_18290: D-ribose transporter subunit [K10440]
  HIBPF_18300: fused D-ribose transporter subunits of ABC superfamily: ATP-binding components [K10441; EC 7.5.2.7]
  HIBPF_18310: Ribose transport permease protein [K06726; EC 5.4.99.62]
  HIBPF_14860: D-galactose-binding periplasmic protein precursor [K10540]
  HIBPF_14840: Beta-methylgalactoside transporter inner membrane component [K10541]
  HIBPF_14850: Galactoside transport ATP-binding protein MglA [K10542; EC 7.5.2.11]
  HIBPF_07440: phosphate transporter subunit [K02040]
  HIBPF_07430: phosphate transporter subunit [K02037]
  HIBPF_07420: phosphate transporter subunit [K02038]
  HIBPF_07410: phosphate transporter subunit [K02036; EC 7.3.2.1]
  HIBPF_10860: arginine-binding periplasmic protein [K09997]
  HIBPF_10880: arginine transporter subunit [K09998]
  HIBPF_10870: arginine transporter subunit [K09999]
  HIBPF_10850: arginine transporter subunit [K10000; EC 7.4.2.1]
  HIBPF_11870: Bacterial extracellular solute-binding protein [K02424]
  HIBPF_11880: probable amino-acid ABC transporter permease protein [K10009]
  HIBPF_11890: probable amino-acid ABC transporter ATP-binding protein [K10010; EC 7.4.2.1]
  HIBPF_15900: DL-methionine transporter subunit [K02073]
  HIBPF_15890: DL-methionine transporter subunit [K02072]
  HIBPF_15880: DL-methionine transporter subunit [K02071]
  HIBPF_11490: oligopeptide transporter subunit [K15580]
  HIBPF_11500: oligopeptide transporter subunit [K15581]
  HIBPF_11510: oligopeptide transporter subunit [K15582]
  HIBPF_11520: oligopeptide transporter subunit [K15583]
  HIBPF_11530: oligopeptide transporter subunit [K10823]
  hbpA (HIBPF_14550): heme-binding lipoprotein [K12368]
  HIBPF_10790: dipeptide transporter [K12369]
  HIBPF_10800: dipeptide transporter [K12370]
  HIBPF_10810: dipeptide transporter [K12371]
  HIBPF_10820: dipeptide transport ATP-binding protein [K12372]
  HIBPF_10380: predicted antimicrobial peptide transporter subunit [K19226]
  HIBPF_10390: predicted antimicrobial peptide transporter subunit [K19227]
  HIBPF_10400: predicted antimicrobial peptide transporter subunit [K19228]
  HIBPF_10410: predicted antimicrobial peptide transporter subunit [K19229]
  HIBPF_10420: predicted antimicrobial peptide transporter subunit [K19230]
  HIBPF_04460: High-affinity zinc uptake system protein ZnuA [K09815]
  HIBPF_19280: high-affinity zinc uptake system membrane protein ZnuB [K09816]
  HIBPF_19270: zinc transporter subunit: ATP-binding component of ABC superfamily [K09817; EC 7.2.2.20]
  hfeA (HIBPF_03100): putative periplasmic chelated iron binding protein [K11604]
  hfeC (HIBPF_03080): putative ABC-type chelated iron transport system,permease component [K11605]
  hfeD (HIBPF_03070): putative ABC-type chelated iron transport system,permease component [K11606]
  hfeB (HIBPF_03090): putative ABC-type chelated iron transport system,ATPase component [K11607]
  HIBPF_10220: Cobalamin (vitamin B12) biosynthesis protein CbiM [K02007]
  HIBPF_10210: cobalt transport protein [K02008]
  HIBPF_10200: Uncharacterized ABC transporter ATP-binding protein [K02006]
  HIBPF_10240: putative ABC-type Co2+ transport system,periplasmic component [K10094]
  HIBPF_10230: conserved hypothetical protein [K16915]
  HIBPF_08920: outer membrane-specific lipoprotein transporter subunit [K09808]
  HIBPF_08990: outer membrane-specific lipoprotein transporter subunit [K09808]
  HIBPF_08930: outer membrane-specific lipoprotein transporter subunit [K09810; EC 7.6.2.-]
  HIBPF_11760: heme exporter protein C [K02195]
  HIBPF_11770: heme exporter protein B [K02194]
  HIBPF_11780: heme exporter protein A [K02193; EC 7.6.2.5]
  HIBPF_05010: conserved inner membrane protein [K07091]
  HIBPF_05030: conserved inner membrane protein [K11720]
  HIBPF_11270: predicted transporter subunit: ATP-binding component of ABC superfamily [K06861; EC 7.5.2.5]
  HIBPF_15420: cell division protein FtsX [K09811]
  HIBPF_15430: cell division ATP-binding protein FtsE [K09812]
  msbA (HIBPF_00570): lipid A export ATP-binding protein MsbA [K11085; EC 7.5.2.6]
  HIBPF_12120: conserved hypothetical ABC transporter ATP-binding protein [K18893]
  HIBPF_11180: transport ATP-binding protein CydC [K16012]
  HIBPF_11170: transport ATP-binding protein CydD [K16013]
  HIBPF_00400: conserved hypothetical ABC transporter ATP-binding protein [K02471]
  HIBPF_08630: ABC transporter ATP-binding protein [K02471]
